KBase model GCF_000012245.1: Vitamin B6 metabolism
Organism: Pseudomonas syringae pv. syringae B728a
12 reactions and 9 genes.
The model file names no subsystems; reactions are grouped by the subsystem or pathway that their identifiers have in BiGG, VMH, KEGG or MetaCyc, so a group may be only a fragment of its pathway.

- 1-deoxy-D-xylulose5-phosphate + 3-Amino-2-oxopropyl phosphate => 2 H2O + Phosphate + H+ + Pyridoxine phosphate in the cytosol. pyridoxine 5'-phosphate synthase (EC 2.6.99.2), encoded by Psyr_3948.
- ATP + Pyridoxol <=> ADP + H+ + Pyridoxine phosphate in the cytosol. ATP:pyridoxine 5'-phosphotransferase (EC 2.7.1.-, 2.7.1.35), encoded by Psyr_5070.
- O2 + Pyridoxine phosphate => Pyridoxal phosphate + H2O2 in the cytosol. Pyridoxine 5-phosphate:oxygen oxidoreductase (deaminating) (EC 1.4.3.5), encoded by Psyr_3853.
- ATP + Pyridoxal <=> ADP + Pyridoxal phosphate + H+ in the cytosol. ATP:pyridoxal 5'-phosphotransferase (EC 2.7.1.35), encoded by Psyr_5070.
- H2O + NAD + D-Erythrose4-phosphate => NADH + 2 H+ + 4-Phosphoerythronate in the cytosol. D-erythrose 4-phosphate:NAD+ oxidoreductase (EC 1.2.1.72), encoded by Psyr_1108 or Psyr_4791.
- NAD + 4-Phosphoerythronate <=> NADH + H+ + 2-Oxo-3-hydroxy-4-phosphobutanoate in the cytosol. 4-phospho-D-erythronate:NAD+ 2-oxidoreductase (EC 1.1.1.290), encoded by Psyr_1828.
- 2-Oxoglutarate + 4-(Phosphonooxy)-threonine <=> L-Glutamate + 2-Oxo-3-hydroxy-4-phosphobutanoate in the cytosol. O-Phospho-4-hydroxy-L-threonine:2-oxoglutarate aminotransferase (EC 2.6.1.52), encoded by Psyr_3646.
- NAD + 4-(Phosphonooxy)-threonine <=> NADH + H+ + 2-Amino-3-oxo-4-phosphonooxybutyrate in the cytosol. NAD-dependent threonine 4-phosphate dehydrogenase (EC 1.1.1.262), encoded by Psyr_4626.
- H2O + 4-(Phosphonooxy)-threonine => Phosphate + 4-Hydroxy-L-threonine in the cytosol. O-Phospho-4-hydroxy-L-threonine phospho-lyase (adding water) (EC 4.2.3.1), encoded by Psyr_1291.
- ATP + PM <=> ADP + H+ + Pyridoxamine phosphate in the cytosol. ATP:pyridoxal 5'-phosphotransferase (EC 2.7.1.35), encoded by Psyr_5070.
- H2O + O2 + Pyridoxamine phosphate => NH3 + Pyridoxal phosphate + H2O2 in the cytosol. Pyridoxamine-5'-phosphate:oxygen oxidoreductase (deaminating) (EC 1.4.3.5), encoded by Psyr_3853.
- L-Glutamine + Glyceraldehyde3-phosphate + D-Ribulose5-phosphate => 3 H2O + Phosphate + Pyridoxal phosphate + L-Glutamate + H+ in the cytosol. Pyridoxal 5-phosphate synthase, no gene assigned.

Genes: Psyr_3948, Psyr_1108, Psyr_4791, Psyr_3853, Psyr_4626, Psyr_1828, Psyr_5070, Psyr_1291, Psyr_3646